# Ribosome - Streptococcus intermedius B196
KEGG pathway sib03010
Organism: Streptococcus intermedius B196 (Prokaryotes > Bacteria > Bacilli > Streptococcus)
Genes are placed on KEGG's reference pathway by orthology. The organism may not use every step.
Class: Genetic Information Processing > Translation

## Genes
SIR_0017: 16S ribosomal RNA [K01977]
SIR_0317: 16S ribosomal RNA [K01977]
SIR_1449: 16S ribosomal RNA [K01977]
SIR_1731: 16S ribosomal RNA [K01977]
SIR_0019: 23S ribosomal RNA [K01980]
SIR_0319: 23S ribosomal RNA [K01980]
SIR_1447: 23S ribosomal RNA [K01980]
SIR_1729: 23S ribosomal RNA [K01980]
SIR_0020: 5S ribosomal RNA [K01985]
SIR_0320: 5S ribosomal RNA [K01985]
SIR_1446: 5S ribosomal RNA [K01985]
SIR_1728: 5S ribosomal RNA [K01985]
rpsA (SIR_0816): 30S ribosomal protein S1 [K02945]
rpsB (SIR_0129): 30S ribosomal protein S2 [K02967]
rpsC (SIR_1753): 30S ribosomal protein S3 [K02982]
rpsD (SIR_1868): 30S ribosomal protein S4 [K02986]
rpsE (SIR_1742): 30S ribosomal protein S5 [K02988]
rpsF (SIR_0304): 30S ribosomal protein S6 [K02990]
rpsG (SIR_0211): 30S ribosomal protein S7 [K02992]
rpsH (SIR_1745): 30S ribosomal protein S8 [K02994]
rpsI (SIR_1576): 30S ribosomal protein S9 [K02996]
rpsJ (SIR_1760): 30S ribosomal protein S10 [K02946]
rpsK (SIR_1735): 30S ribosomal protein S11 [K02948]
rpsL (SIR_0210): 30S ribosomal protein S12 [K02950]
rpsM (SIR_1736): 30S ribosomal protein S13 [K02952]
rpsN (SIR_1746): 30S ribosomal protein S14 [K02954]
rpsO (SIR_1588): 30S ribosomal protein S15 [K02956]
rpsP (SIR_0744): 30S ribosomal protein S16 [K02959]
rpsQ (SIR_1750): 30S ribosomal protein S17 [K02961]
rpsR (SIR_0306): 30S ribosomal protein S18 [K02963]
SIR_1755: ribosomal protein S19P [K02965]
rpsT (SIR_0855): putative 30S ribosomal protein S20 [K02968]
rpsU (SIR_0760): 30S ribosomal protein S21 [K02970]
rplA (SIR_1162): 50S ribosomal protein L1 [K02863]
rplB (SIR_1756): 50S ribosomal protein L2 [K02886]
rplC (SIR_1759): 50S ribosomal protein L3 [K02906]
rplD (SIR_1758): 50S ribosomal protein L4 [K02926]
rplE (SIR_1747): 50S ribosomal protein L5 [K02931]
rplF (SIR_1744): 50S ribosomal protein L6 [K02933]
rplI (SIR_1872): 50S ribosomal protein L9 [K02939]
rplJ (SIR_0647): 50S ribosomal protein L10 [K02864]
rplK (SIR_1163): 50S ribosomal protein L11 [K02867]
rplL (SIR_0648): 50S ribosomal protein L7/L12 [K02935]
rplM (SIR_1577): 50S ribosomal protein L13 [K02871]
rplN (SIR_1749): 50S ribosomal protein L14 [K02874]
rplO (SIR_1741): 50S ribosomal protein L15 [K02876]
rplP (SIR_1752): 50S ribosomal protein L16 [K02878]
rplQ (SIR_1733): 50S ribosomal protein L17 [K02879]
rplR (SIR_1743): 50S ribosomal protein L18 [K02881]
rplS (SIR_0863): 50S ribosomal protein L19 [K02884]
rplT (SIR_0628): 50S ribosomal protein L20 [K02887]
rplU (SIR_0913): 50S ribosomal protein L21 [K02888]
rplV (SIR_1754): 50S ribosomal protein L22 [K02890]
rplW (SIR_1757): 50S ribosomal protein L23 [K02892]
rplX (SIR_1748): 50S ribosomal protein L24 [K02895]
rpmA (SIR_0911): 50S ribosomal protein L27 [K02899]
rpmB (SIR_1378): 50S ribosomal protein L28 [K02902]
rpmC (SIR_1751): 50S ribosomal protein L29 [K02904]
rpmE (SIR_0456): 50S ribosomal protein L31 [K02909]
rpmF (SIR_1831): 50S ribosomal protein L32 [K02911]
rpmG1 (SIR_0125): 50S ribosomal protein L33 [K02913]
rpmG2 (SIR_0716): 50S ribosomal protein L33 [K02913]
rpmG3 (SIR_1832): 50S ribosomal protein L33 [K02913]
rpmH (SIR_0163): ribosomal protein L34 [K02914]
rpmI (SIR_0627): 50S ribosomal protein L35 [K02916]
rpmJ (SIR_1737): 50S ribosomal protein L36 [K02919]
